Organism: Bos taurus
Category: Metabolic

Summary
A triglyceride (TG, triacylglycerol, TAG, or triacylglyceride) is an ester derived from glycerol and three fatty acids. Triglycerides are the main constituents of body fat in humans and other animals, as well as vegetable fat. They are also present in the blood to enable the bidirectional transference of adipose fat and blood glucose from the liver, and are a major component of human skin oils (Wikipedia). De novo biosynthesis of triglycerides is also known as the phosphatidic acid pathway, and it is mainly associated with the liver and adipose tissue. All membrane-localized enzymes are coloured dark green in the image. First, dihydroxyacetone phosphate (or glycerone phosphate) from glycolysis is used by the cytosolic enzyme glycerol-3-phosphate dehydrogenase [NAD(+)] to synthesize sn-glycerol 3-phosphate. Second, the mitochondrial outer membrane enzyme glycerol-3-phosphate acyltransferase esterifies an acyl-group to the sn-1 position of sn-glycerol 3-phosphate to form 1-acyl-sn-glycerol 3-phosphate (lysophosphatidic acid or LPA). The next three steps are localized to the endoplasmic reticulum membrane. The enzyme 1-acyl-sn-glycerol-3-phosphate acyltransferase converts LPA into phosphatidic acid (1,2-diacyl-sn-glycerol 3-phosphate) by esterifying an acyl-group to the sn-2 position of the glycerol backbone. Next, magnesium-dependent phosphatidate phosphatase catalyzes the conversion of phosphatidic acid into diacylglycerol. Last, the enzyme diacylglycerol O-acyltransferase synthesizes triacylglycerol from diacylglycerol and a fatty acyl-CoA.

Reactions and transport
1. NADH + Dihydroxyacetone phosphate + Hydrogen Ion => NAD + Glycerol 3-phosphate; enzyme: Glycerol-3-phosphate dehydrogenase [NAD(+)], cytoplasmic (GPD1)
2. Linoleoyl-CoA + Glycerol 3-phosphate => Coenzyme A + LPA(18:2(9Z,12Z)/0:0); enzyme: Dihydroxyacetone phosphate acyltransferase (GNPAT)
3. Transport: LPA(18:2(9Z,12Z)/0:0) [Mitochondrial Outer Membrane] => LPA(18:2(9Z,12Z)/0:0) [Endoplasmic Reticulum Membrane]
4. Eicosanoyl-CoA + LPA(18:2(9Z,12Z)/0:0) => Coenzyme A + PA(18:2(9Z,12Z)/20:0); enzyme: 1-acyl-sn-glycerol-3-phosphate acyltransferase alpha (AGPAT1)
5. PA(18:2(9Z,12Z)/20:0) + Water => DG(18:2(9Z,12Z)/20:0/0:0) + Phosphate; enzyme: Lipin 1 (LPIN1)
6. Nervonoyl-CoA + DG(18:2(9Z,12Z)/20:0/0:0) => Coenzyme A + TG(18:2(9Z,12Z)/20:0/24:1(15Z)); enzyme: Diacylglycerol O-acyltransferase 1 (DGAT1)

Linked pathways
Glycolysis via Dihydroxyacetone phosphate

Proteins
Glycerol-3-phosphate dehydrogenase [NAD(+)], cytoplasmic (GPD1, Q5EA88); Dihydroxyacetone phosphate acyltransferase (GNPAT, A4IF87); Lipin 1 (LPIN1, E1BPE8); Diacylglycerol O-acyltransferase 1 (DGAT1, Q8MK44); 1-acyl-sn-glycerol-3-phosphate acyltransferase alpha (AGPAT1, Q95JH2)

Metabolites
Coenzyme A; DG(18:2(9Z,12Z)/20:0/0:0); Dihydroxyacetone phosphate; Eicosanoyl-CoA; Glycerol 3-phosphate; Hydrogen Ion; LPA(18:2(9Z,12Z)/0:0); Linoleoyl-CoA; NAD; NADH; Nervonoyl-CoA; PA(18:2(9Z,12Z)/20:0); Phosphate; TG(18:2(9Z,12Z)/20:0/24:1(15Z)); Water

References
PMID 8944226

Pathway: De Novo Triacylglycerol Biosynthesis TG(18:2(9Z,12Z)/20:0/24:1(15Z)) (SMP0075474, PW076490)